octane oxidation in Eucalyptus grandis
Subsystem of Eucalyptus_grandis_SEED_model (dengxiao01/model_contorl), a genome-scale metabolic model of Eucalyptus grandis. It holds 3 reactions and 8 genes.
The model file names no subsystems; reactions are grouped by the subsystem or pathway that their identifiers have in BiGG, VMH, KEGG or MetaCyc, so a group may be only a fragment of its pathway.

reaction | equation | compartment | EC | gene rule | PMID
octanoyl CoA ligase d0 | ATP + CoA + octanoate -> PPi + AMP + H+ + Octanoyl-CoA | stroma_0 | 6.2.1.3 | Eucgr.K01396.1 or Eucgr.D01734.1 or Eucgr.G00490.1 or Eucgr.F01499.1 or Eucgr.F04354.1 or Eucgr.H00914.1 or Eucgr.H04493.1 or Eucgr.H00913.1 | -
octanoyl CoA ligase r0 | ATP + CoA + octanoate -> PPi + AMP + H+ + Octanoyl-CoA | endoplasmic_Reticulum_0 | 6.2.1.3 | Eucgr.K01396.1 or Eucgr.D01734.1 or Eucgr.G00490.1 or Eucgr.F01499.1 or Eucgr.F04354.1 or Eucgr.H00914.1 or Eucgr.H04493.1 or Eucgr.H00913.1 | -
octanoyl CoA ligase x0 | ATP + CoA + octanoate -> PPi + AMP + H+ + Octanoyl-CoA | peroxisome_0 | 6.2.1.3 | Eucgr.K01396.1 or Eucgr.D01734.1 or Eucgr.G00490.1 or Eucgr.F01499.1 or Eucgr.F04354.1 or Eucgr.H00914.1 or Eucgr.H04493.1 or Eucgr.H00913.1 | -

Genes: Eucgr.K01396.1, Eucgr.D01734.1, Eucgr.G00490.1, Eucgr.F01499.1, Eucgr.F04354.1, Eucgr.H00914.1, Eucgr.H04493.1, Eucgr.H00913.1